AGORA2 Escherichia coli 2722950: Methionine and cysteine metabolism
Organism: Escherichia coli 2722950
28 reactions and 36 genes.

1. homoserine O-succinyltransferase (HSST), EC 2.3.1.46
   L-homoserine + Succinyl-CoA → CoA + O-Succinyl-L-homoserine  (cytosol)
   Genes: 1116121.3.4535.peg

2. O-succinylhomoserine lyase reversible (SHSL1r), EC 4.2.99.9
   L-cysteine + O-Succinyl-L-homoserine ⇌ L-cystathionine + H+ + Succinate  (cytosol)
   Genes: EC2722950_RS22620 or WP_001295694.1

3. cystathionine b-lyase (CYSTL), EC 4.4.1.8
   L-cystathionine + H2O → L-homocysteine + Ammonium + Pyruvate  (cytosol)
   Genes: 1116121.3.3527_18.peg

4. Cystathionine Beta-Synthase (CYSTS), EC 4.2.1.22
   L-homocysteine + L-serine → L-cystathionine + H2O  (cytosol)
   Genes: 1116121.3.1007_5.peg or 1116121.3.1015_7.peg

5. Methionine Synthase (METS), EC 2.1.1.13
   5-Methyltetrahydrofolate + L-homocysteine → H+ + L-methionine + 5,6,7,8-Tetrahydrofolate  (cytosol)
   Genes: 1116121.3.4542.peg

6. Methionine Adenosyltransferase (METAT), EC 2.5.1.6
   ATP + H2O + L-methionine → S-Adenosyl-L-methionine + phosphate + Diphosphate  (cytosol)
   Genes: EC2722950_RS16880

7. Methyltransferase (5MTHCYST), EC 2.1.1.-
   5 Methyltetrahydropteroyltri L glutamate + S-Adenosyl-L-homocysteine + H+ ⇌ S-Adenosyl-L-methionine + Tetrahydropteroyltri L glutamate  (cytosol)
   Genes: WP_001414365.1 or EC2722950_RS22060

8. S-adenosyl-L-methionine:(S)-coclaurine-N-methyltransferase (AMETCMT)
   S-Adenosyl-L-methionine + (S)-Coclaurine ⇌ S-Adenosyl-L-homocysteine + H+ + (S)-N-Methylcoclaurine  (cytosol)
   Genes: EC2722950_RS09320 or WP_001738039.1

9. S-adenosylhomocysteine nucleosidase reversible (AHCYSNS_r), EC 3.2.2.9
   S-Adenosyl-L-homocysteine + H2O ⇌ Adenine + S-Ribosyl-L-homocysteine  (cytosol)
   Genes: EC2722950_RS02080 and EC2722950_RS02080

10. S-ribosylhomocysteine cleavage enzyme (RHCCE), EC 4.4.1.21
   S-Ribosyl-L-homocysteine → 4,5-dihydroxy-2,3-pentanedione + L-homocysteine  (cytosol)
   Genes: EC2722950_RS15525 or WP_001738329.1

11. 5 methyltetrahydropteroyltriglutamate homocysteine S methyltransferase (MTHPTGHM), EC 2.1.1.14
   5 Methyltetrahydropteroyltri L glutamate + L-homocysteine → L-methionine + Tetrahydropteroyltri L glutamate  (cytosol)
   Genes: 1116121.3.4357_18.peg

12. methionine g lyase (METGL), EC 4.4.1.11
   H2O + L-methionine → 2-Oxobutanoate + Methanethiol + Ammonium  (cytosol)
   Genes: EC2722950_RS11765

13. O-succinylhomoserine lyase (elimination), reversible (SHSL4r), EC 4.2.99.9
   H2O + O-Succinyl-L-homoserine ⇌ 2-Oxobutanoate + H+ + Ammonium + Succinate  (cytosol)
   Genes: EC2722950_RS22620 or WP_001295694.1

14. L-methionine methanethiol-lyase (METML)
   L-methionine ⇌ 2-Aminobut-2-enoate + Methanethiol  (cytosol)
   Genes: EC2722950_RS11765

15. L-methionine-S-oxide reductase, reversible (METSOXR1r), EC 1.8.4.13, 1.8.4.14
   L-Methionine Sulfoxide + Reduced thioredoxin ⇌ H2O + L-methionine + Oxidized thioredoxin  (cytosol)
   Genes: EC2722950_RS24180

16. cysteine synthase (Thiosulfate) (CYSS3r), EC 2.5.1.47
   O-Acetyl-L-serine + Reduced thioredoxin + thiosulfate(2-) ⇌ Acetate + L-cysteine + H+ + Sulfite + Oxidized thioredoxin  (cytosol)
   Genes: EC2722950_RS05245

17. Cysteine Desulfhydrase (CYSDS), EC 4.4.1.1
   L-cysteine + H2O → Hydrogen sulfide + Ammonium + Pyruvate  (cytosol)
   Genes: EC2722950_RS17815

18. cysteine synthase (CYSS), EC 2.5.1.47
   O-Acetyl-L-serine + Hydrogen sulfide → Acetate + L-cysteine + H+  (cytosol)
   Genes: 1116121.3.1007_5.peg or 1116121.3.1015_7.peg

19. O-Acetyl-L-homoserine succinate-lyase (adding cysteine) (METB1), EC 2.5.1.48
   O-Acetyl-L-homoserine + L-cysteine → Acetate + L-cystathionine + H+  (cytosol)
   Genes: 1116121.3.4475.peg

20. 3-sulfolactate bisulfite-lyase (SLBSL)
   3-Sulfolactate ⇌ H+ + Pyruvate + Sulfite  (cytosol)
   Genes: EC2722950_RS10070 or WP_001237796.1

21. 3-Mercaptopyruvate:Cyanide Sulfurtransferase (HMR_6515), EC 2.8.1.2
   3-mercaptopyruvate + Sulfite → Pyruvate + thiosulfate(2-)  (cytosol)
   Genes: WP_000951213.1 or EC2722950_RS05675

22. S-adenosyl-L-methionine:S-adenosyl-L-methionine 3-amino-3-carboxypropyltransferase (AMTH3A3CPT)
   3 S-Adenosyl-L-methionine ⇌ 3 5-Methylthioadenosine + 4 H+ + Nicotianamine  (cytosol)
   Genes: EC2722950_RS05245

23. 3-Mercaptolactate:NAD+ Oxidoreductase (MCLOR), EC 1.1.1.27
   3-Mercaptolactate + NAD+ ⇌ H+ + 3-mercaptopyruvate + NADH  (cytosol)
   Genes: EC2722950_RS20875

24. 3-Mercaptopyruvate Sulfurtransferase (MCPST), EC 2.8.1.2
   hydrogen cyanide + 3-mercaptopyruvate → H+ + Pyruvate + thiocyanate  (cytosol)
   Genes: WP_000951213.1 or EC2722950_RS05675

25. RE3009C
   Phosphoadenosine phosphosulfate + Reduced thioredoxin → 2 H+ + adenosine 3,5-bismonophosphate(4-) + Sulfite + Oxidized thioredoxin  (cytosol)
   Genes: (EC2722950_RS15905 and unknown gene) or (WP_000213028.1 or WP_000526503.1)

26. Serine acetyltransferase (EC 2.3.1.30) (SERATi)
   Acetyl-CoA + L-serine → O-Acetyl-L-serine + CoA  (cytosol)
   Genes: 1116121.3.4137_1.peg or 1116121.3.596_4.peg

27. 2-keto-4-methylthiobutyrate transamination (UNK3), EC 2.6.1.5, 2.6.1.57
   2-keto-4-methylthiobutyrate + L-glutamate → 2-Oxoglutarate + L-methionine  (cytosol)
   Genes: EC2722950_RS04425

28. L-Serine Ammonia-Lyase Ec:4.3.1.17 (r0060)
   L-serine → Ammonium + Pyruvate  (cytosol)
   Genes: WP_000624298.1 or ((EC2722950_RS18355 or EC2722950_RS10930 or EC2722950_RS16100) and (EC2722950_RS10930 or EC2722950_RS16100 or EC2722950_RS18355))